Cardiolipin Biosynthesis CL(20:5(5Z,8Z,11Z,14Z,17Z)/20:2(11Z,14Z)/18:0/20:2(11Z,14Z)) (SMP0247208)

Organism: Homo sapiens
Category: Metabolite Pathway / Metabolic

Summary
Cardiolipin (CL) is an important component of the inner mitochondrial membrane where it constitutes about 20% of the total lipid composition. It is essential for the optimal function of numerous enzymes that are involved in mitochondrial energy metabolism (Wikipedia). Cardiolipin biosynthesis occurs mainly in the mitochondria, but there also exists an alternative synthesis route for CDP-diacylglycerol that takes place in the endoplasmic reticulum. This second route may supplement this pathway. All membrane-localized enzymes are coloured dark green in the image. First, dihydroxyacetone phosphate (or glycerone phosphate) from glycolysis is used by the cytosolic enzyme glycerol-3-phosphate dehydrogenase [NAD(+)] to synthesize sn-glycerol 3-phosphate. Second, the mitochondrial outer membrane enzyme glycerol-3-phosphate acyltransferase esterifies an acyl-group to the sn-1 position of sn-glycerol 3-phosphate to form 1-acyl-sn-glycerol 3-phosphate (lysophosphatidic acid or LPA). Third, the enzyme 1-acyl-sn-glycerol-3-phosphate acyltransferase converts LPA into phosphatidic acid (PA or 1,2-diacyl-sn-glycerol 3-phosphate) by esterifying an acyl-group to the sn-2 position of the glycerol backbone. PA is then transferred to the inner mitochondrial membrane to continue cardiolipin synthesis. Fourth, magnesium-dependent phosphatidate cytidylyltransferase catalyzes the conversion of PA into CDP-diacylglycerol. Fifth, CDP-diacylglycerol--glycerol-3-phosphate 3-phosphatidyltransferase synthesizes phosphatidylglycerophosphate (PGP). Sixth, phosphatidylglycerophosphatase and protein-tyrosine phosphatase dephosphorylates PGP to form phosphatidylglycerol (PG). Last, cardiolipin synthase catalyzes the synthesis of cardiolipin by transferring a phosphatidyl group from a second CDP-diacylglycerol to PG. It requires a divalent metal cation cofactor.

Reactions among these elements
1. Dihydroxyacetone phosphate + NADH => Glycerol 3-phosphate + NAD; catalysed by Glycerol-3-phosphate dehydrogenase [NAD(+)], cytoplasmic (GPD1)
2. Eicosapentaenoyl-CoA + Glycerol 3-phosphate => Coenzyme A + LysoPA(20:5(5Z,8Z,11Z,14Z,17Z)/0:0); catalysed by Glycerol-3-phosphate acyltransferase (GPAM)

Proteins
Glycerol-3-phosphate dehydrogenase [NAD(+)], cytoplasmic (GPD1, P21695); 1-Acyl-sn-glycerol-3-phosphate acyltransferase epsilon (AGPAT5, Q9NUQ2); Phosphatidate cytidylyltransferase 2 (CDS2, O95674); CDP-diacylglycerol--glycerol-3-phosphate 3-phosphatidyltransferase, mitochondrial (PGS1, Q32NB8); Phosphatidylglycerophosphatase and protein-tyrosine phosphatase 1 (PTPMT1, Q8WUK0); Cardiolipin synthase (CRLS1, Q9UJA2); Glycerol-3-phosphate acyltransferase

Genes in the diagram
GPAM

Metabolites
Coenzyme A; Cytidine monophosphate; Cytidine triphosphate; Dihydroxyacetone phosphate; Eicosadienoyl-CoA; Eicosapentaenoyl-CoA; Glycerol 3-phosphate; Hydrogen Ion; LysoPA(20:5(5Z,8Z,11Z,14Z,17Z)/0:0); NAD; NADH; PA(20:5(5Z,8Z,11Z,14Z,17Z)/20:2(11Z,14Z)); PG(16:0/16:0); Phosphate; Pyrophosphate; Water

References
PMID 16678169, PMID 21173190, PMID 22409430, PMID 16460752, PMID 24549054, PMID 7772607, PMID 14702039, PMID 17974005